Propanoate metabolism in Eubacterium siraeum DSM 15702
Subsystem of AGORA 1.03 Eubacterium siraeum DSM 15702, a genome-scale metabolic model of Eubacterium siraeum DSM 15702. It holds 3 reactions and 3 genes.

- 2-Oxobutanoate + Coenzyme A => Formate + Propanoyl-CoA in the cytosol. 2-Oxobutanoate formate lyase (EC 2.3.1, 2.3.1.54), encoded by 428128.7.peg.1093.
- ADP + Propanoyl phosphate <=> ATP + propionate in the cytosol. Propionate kinase (EC 2.7.2.15), encoded by 428128.7.peg.194.
- ATP + Coenzyme A + propionate => ADP + hydrogenphosphate + Propanoyl-CoA in the cytosol. Acetate Coenzyme A Ligase (ADP-Forming) (EC 6.2.1.13), encoded by 428128.7.peg.277.

Genes: 428128.7.peg.277, 428128.7.peg.1093, 428128.7.peg.194